# Cardiolipin Biosynthesis CL(16:0/20:2(11Z,14Z)/22:5(4Z,7Z,10Z,13Z,16Z)/16:1(9Z)) (SMP0207143)

Organism: Homo sapiens
Category: Metabolite Pathway / Metabolic

## Summary
Cardiolipin (CL) is an important component of the inner mitochondrial membrane where it constitutes about 20% of the total lipid composition. It is essential for the optimal function of numerous enzymes that are involved in mitochondrial energy metabolism (Wikipedia). Cardiolipin biosynthesis occurs mainly in the mitochondria, but there also exists an alternative synthesis route for CDP-diacylglycerol that takes place in the endoplasmic reticulum. This second route may supplement this pathway. All membrane-localized enzymes are coloured dark green in the image. First, dihydroxyacetone phosphate (or glycerone phosphate) from glycolysis is used by the cytosolic enzyme glycerol-3-phosphate dehydrogenase [NAD(+)] to synthesize sn-glycerol 3-phosphate. Second, the mitochondrial outer membrane enzyme glycerol-3-phosphate acyltransferase esterifies an acyl-group to the sn-1 position of sn-glycerol 3-phosphate to form 1-acyl-sn-glycerol 3-phosphate (lysophosphatidic acid or LPA). Third, the enzyme 1-acyl-sn-glycerol-3-phosphate acyltransferase converts LPA into phosphatidic acid (PA or 1,2-diacyl-sn-glycerol 3-phosphate) by esterifying an acyl-group to the sn-2 position of the glycerol backbone. PA is then transferred to the inner mitochondrial membrane to continue cardiolipin synthesis. Fourth, magnesium-dependent phosphatidate cytidylyltransferase catalyzes the conversion of PA into CDP-diacylglycerol. Fifth, CDP-diacylglycerol--glycerol-3-phosphate 3-phosphatidyltransferase synthesizes phosphatidylglycerophosphate (PGP). Sixth, phosphatidylglycerophosphatase and protein-tyrosine phosphatase dephosphorylates PGP to form phosphatidylglycerol (PG). Last, cardiolipin synthase catalyzes the synthesis of cardiolipin by transferring a phosphatidyl group from a second CDP-diacylglycerol to PG. It requires a divalent metal cation cofactor.

## Proteins
Glycerol-3-phosphate dehydrogenase [NAD(+)], cytoplasmic (GPD1, P21695); 1-Acyl-sn-glycerol-3-phosphate acyltransferase epsilon (AGPAT5, Q9NUQ2); Phosphatidate cytidylyltransferase 2 (CDS2, O95674); CDP-diacylglycerol--glycerol-3-phosphate 3-phosphatidyltransferase, mitochondrial (PGS1, Q32NB8); Phosphatidylglycerophosphatase and protein-tyrosine phosphatase 1 (PTPMT1, Q8WUK0); Cardiolipin synthase (CRLS1, Q9UJA2); Glycerol-3-phosphate acyltransferase

## Genes in the diagram
GPAM

## Metabolites
CDP-DG(22:5(4Z,7Z,10Z,13Z,16Z)/16:1(9Z)); Coenzyme A; Cytidine monophosphate; Cytidine triphosphate; Dihydroxyacetone phosphate; Eicosadienoyl-CoA; Glycerol 3-phosphate; Hydrogen Ion; LysoPA(16:0/0:0); NAD; NADH; PA(16:0/20:2(11Z,14Z)); PG(16:0/16:0); Phosphate; Pyrophosphate; Water

## Reactions among these elements
1. Dihydroxyacetone phosphate + NADH => Glycerol 3-phosphate + NAD; catalysed by Glycerol-3-phosphate dehydrogenase [NAD(+)], cytoplasmic (GPD1)
2. LysoPA(16:0/0:0) + Eicosadienoyl-CoA => Coenzyme A + PA(16:0/20:2(11Z,14Z)); catalysed by 1-Acyl-sn-glycerol-3-phosphate acyltransferase epsilon

## References
PMID 16678169, PMID 21173190, PMID 22409430, PMID 18238778, PMID 24549054, PMID 7772607, PMID 14702039, PMID 17974005